Chloroalkane and chloroalkene degradation - Paenibacillus sp. FSL P4-0081
KEGG pathway paen00625
Organism: Paenibacillus sp. FSL P4-0081 (Prokaryotes > Bacteria > Bacilli > Paenibacillus)
Genes are placed on KEGG's reference pathway by orthology. The organism may not use every step.
Class: Metabolism > Xenobiotics biodegradation and metabolism

[Reactions]
  Chloroacetaldehyde => Chloroacetic acid. Chloroacetaldehyde + NAD+ + H2O <=> Chloroacetic acid + NADH + H+ (R05286, EC 1.2.1.3). Catalysed by aldehyde dehydrogenase (NAD+): P40081_18440, P40081_35935.
  Chloroacetic acid => Glycolate. Chloroacetic acid + H2O <=> Glycolate + Hydrochloric acid (R05287, EC 3.8.1.2). Catalysed by 2-haloacid dehalogenase: P40081_05630.
  trans-3-Chloro-2-propene-1-ol => trans-3-Chloroallyl aldehyde. trans-3-Chloro-2-propene-1-ol + NAD+ <=> trans-3-Chloroallyl aldehyde + NADH + H+ (R05233, EC 1.1.1.1). Catalysed by S-(hydroxymethyl)glutathione dehydrogenase / alcohol dehydrogenase: P40081_20080, P40081_21210; acetaldehyde dehydrogenase / alcohol dehydrogenase: P40081_24790.
  trans-3-Chloroallyl aldehyde => trans-3-Chloroacrylic acid. trans-3-Chloroallyl aldehyde + H2O <=> trans-3-Chloroacrylic acid + 2 H+ (R05237, EC 1.2.1.3). Catalysed by aldehyde dehydrogenase (NAD+): P40081_18440, P40081_35935.
  cis-3-Chloro-2-propene-1-ol => cis-3-Chloroallyl aldehyde. cis-3-Chloro-2-propene-1-ol + NAD+ <=> cis-3-Chloroallyl aldehyde + NADH + H+ (R05234, EC 1.1.1.1). Catalysed by S-(hydroxymethyl)glutathione dehydrogenase / alcohol dehydrogenase: P40081_20080, P40081_21210; acetaldehyde dehydrogenase / alcohol dehydrogenase: P40081_24790.
  cis-3-Chloroallyl aldehyde => cis-3-Chloroacrylic acid. cis-3-Chloroallyl aldehyde + H2O <=> cis-3-Chloroacrylic acid + 2 H+ (R05238, EC 1.2.1.3). Catalysed by aldehyde dehydrogenase (NAD+): P40081_18440, P40081_35935.
  Acetylene => Ethylene. Acetylene + Reduced ferredoxin + 2 H+ + ATP + H2O <=> Ethylene + Oxidized ferredoxin + ADP + Orthophosphate (R05496, EC 1.18.6.1). Catalysed by nitrogenase molybdenum-iron protein alpha chain: P40081_30950; nitrogenase iron protein NifH: nifH (P40081_30955); nitrogenase molybdenum-iron protein beta chain: P40081_30945.
